ecoli (jotech/gapseq): 4-nitrotoluene degradation II
Organism: an organism or community that the file does not name
3 reactions and 9 genes.

1. 2-Aminomuconate semialdehyde:NAD+ 6-oxidoreductase (rxn02744_c0), EC 1.2.1.32
   H2O + NAD + 2-Aminomuconate semialdehyde <-> 3 H+ + NADH + o-Aminomuconate  (cytosol)
   Genes: NP_414846.1 or NP_415816.1 or NP_415903.4 or NP_415933.1 or NP_415961.1 or NP_417147.1 or NP_418045.4

2. 4-hydroxy-2-oxopentanoate aldolase(p-xylene) (rxn03610_c0), EC 4.1.3.39
   Pyruvate + Propanal <-> 4-Hydroxy-2-oxohexanoate  (cytosol)
   Genes: NP_414886.1 or NP_416748.1

3. 2-hydroxy-5-methyl-cis,cis-muconic semialdehyde:NAD+ 6-oxidoreductase (rxn03654_c0), EC 1.2.1.32
   H2O + NAD + 2-Hydroxy-5-methyl-cis,cis-muconic semialdehyde <-> 2 H+ + NADH + 2-Hydroxy-5-methyl-cis,cis-muconate  (cytosol)
   Genes: NP_414846.1 or NP_415816.1 or NP_415903.4 or NP_415933.1 or NP_415961.1 or NP_417147.1 or NP_418045.4

Genes: NP_414846.1, NP_415816.1, NP_415903.4, NP_415933.1, NP_415961.1, NP_417147.1, NP_418045.4, NP_414886.1, NP_416748.1